Cardiolipin Biosynthesis CL(i-13:0/a-15:0/i-14:0/i-12:0) (SMP0055736, PW056653)

Organism: Homo sapiens
Category: Disease

Description
Cardiolipin (CL) is an important component of the inner mitochondrial membrane where it constitutes about 20% of the total lipid composition. It is essential for the optimal function of numerous enzymes that are involved in mitochondrial energy metabolism. (Wikipedia) Cardiolipin biosynthesis occurs mainly in the mitochondria, but there also exists an alternative synthesis route for CDP-diacylglycerol that takes place in the endoplasmic reticulum. This second route may supplement this pathway. All membrane-localized enzymes are coloured dark green in the image. First, dihydroxyacetone phosphate (or glycerone phosphate) from glycolysis is used by the cytosolic enzyme glycerol-3-phosphate dehydrogenase [NAD(+)] to synthesize sn-glycerol 3-phosphate. Second, the mitochondrial outer membrane enzyme glycerol-3-phosphate acyltransferase esterifies an acyl-group to the sn-1 position of sn-glycerol 3-phosphate to form 1-acyl-sn-glycerol 3-phosphate (lysophosphatidic acid or LPA). Third, the enzyme 1-acyl-sn-glycerol-3-phosphate acyltransferase converts LPA into phosphatidic acid (PA or 1,2-diacyl-sn-glycerol 3-phosphate) by esterifying an acyl-group to the sn-2 position of the glycerol backbone. PA is then transferred to the inner mitochondrial membrane to continue cardiolipin synthesis. Fourth, magnesium-dependent phosphatidate cytidylyltransferase catalyzes the conversion of PA into CDP-diacylglycerol. Fifth, CDP-diacylglycerol--glycerol-3-phosphate 3-phosphatidyltransferase synthesizes phosphatidylglycerophosphate (PGP). Sixth, phosphatidylglycerophosphatase and protein-tyrosine phosphatase dephosphorylates PGP to form phosphatidylglycerol (PG). Last, cardiolipin synthase catalyzes the synthesis of cardiolipin by transferring a phosphatidyl group from a second CDP-diacylglycerol to PG. It requires a divalent metal cation cofactor. Newly synthesized cardiolipins undergo remodeling, a process carried out by the enzyme tafazzin. A mutated tafazzin gene disrupts this post-synthetic remodeling and causes Barth syndrome (BTHS), an X-linked human disease (PMID: 16973164). BTHS patients seem to lack acyl specificity and consequently, many potential cardiolipin species can exist (PMID: 16226238).

Steps
1. NADH + Dihydroxyacetone phosphate + Hydrogen Ion => NAD + Glycerol 3-phosphate; enzyme: Glycerol-3-phosphate dehydrogenase [NAD(+)], cytoplasmic (GPD1)
2. Isotridecanoyl-CoA + Glycerol 3-phosphate => Coenzyme A + LPA(i-13:0/0:0); enzyme: Glycerol-3-phosphate acyltransferase 1, mitochondrial (GPAM)
3. LPA(i-13:0/0:0) + Anteisopentadecanoyl-CoA => Coenzyme A + PA(i-13:0/a-15:0); enzyme: 1-acyl-sn-glycerol-3-phosphate acyltransferase epsilon (AGPAT5)
4. Cytidine triphosphate + PA(i-13:0/a-15:0) => CDP-DG(i-13:0/a-15:0) + Pyrophosphate; enzyme: Phosphatidate cytidylyltransferase 2 (CDS2); EC 2.7.7.41
5. CDP-DG(i-13:0/a-15:0) + Glycerol 3-phosphate => PGP(i-13:0/a-15:0) + Cytidine monophosphate; enzyme: CDP-diacylglycerol--glycerol-3-phosphate 3-phosphatidyltransferase, mitochondrial (PGS1); EC 2.7.8.5
6. PGP(i-13:0/a-15:0) + Water => PG(i-13:0/a-15:0) + Phosphate; enzyme: Phosphatidylglycerophosphatase and protein-tyrosine phosphatase 1 (PTPMT1)
7. PG(i-13:0/a-15:0) + CDP-DG(i-14:0/i-12:0) => Cytidine monophosphate + CL(i-13:0/a-15:0/i-14:0/i-12:0); enzyme: Cardiolipin synthase (CRLS1)

Linked pathways
Glycolysis via Dihydroxyacetone phosphate

Proteins
Phosphatidate cytidylyltransferase 2 (CDS2, O95674); Cardiolipin synthase (CRLS1, Q9UJA2); CDP-diacylglycerol--glycerol-3-phosphate 3-phosphatidyltransferase, mitochondrial (PGS1, Q32NB8); Glycerol-3-phosphate acyltransferase 1, mitochondrial (GPAM, Q9HCL2); Glycerol-3-phosphate dehydrogenase [NAD(+)], cytoplasmic (GPD1, P21695); Phosphatidylglycerophosphatase and protein-tyrosine phosphatase 1 (PTPMT1, Q8WUK0); 1-acyl-sn-glycerol-3-phosphate acyltransferase epsilon (AGPAT5, Q9NUQ2)

Metabolites
Anteisopentadecanoyl-CoA; CDP-DG(i-13:0/a-15:0); CDP-DG(i-14:0/i-12:0); CL(i-13:0/a-15:0/i-14:0/i-12:0); Coenzyme A; Cytidine monophosphate; Cytidine triphosphate; Dihydroxyacetone phosphate; Glycerol 3-phosphate; Hydrogen Ion; Isotridecanoyl-CoA; LPA(i-13:0/0:0); NAD; NADH; PA(i-13:0/a-15:0); PG(i-13:0/a-15:0); PGP(i-13:0/a-15:0); Phosphate; Pyrophosphate; Water

References
PMID 16678169, PMID 21173190, PMID 22409430, PMID 18238778, PMID 16460752, PMID 24549054, PMID 7772607, PMID 14702039, PMID 17974005